Amino sugar and nucleotide sugar metabolism in Homo sapiens
Subsystem of blankName (QuantitativeBiology/ai-hackathon-humangem), a genome-scale metabolic model of Homo sapiens. It holds 38 reactions and 32 genes.

1. MAR03986
   2 chitin-component + H2O => chitobiose  (extracellular)
   Genes: CHIT1 or CHIA
   Evidence: PMID 17267599
   MetaNetX MNXR105461

2. chitobiose N-acetylglucosaminohydrolase (MAR03988), EC 3.2.1.52
   chitobiose + H2O => 2 N-acetylglucosamine  (lysosome)
   Genes: HEXB or HEXD or HEXA
   Evidence: PMID 10481922, 2423070, 6219664, 758959
   Rhea 30671; KEGG R00022; MetaNetX MNXR100746, MNXR95628

3. UDP-D-glucuronate carboxy-lyase (UDP-D-xylose-forming) (MAR04124), EC 4.1.1.35
   H+ + UDP-glucuronate => CO2 + UDP-xylose  (endoplasmic reticulum)
   Genes: UXS1
   Evidence: PMID 11877387
   Rhea 23916; KEGG R01384; MetaNetX MNXR105068

4. ATP:D-glucosamine 6-phosphotransferase (MAR04494), EC 2.7.1.1
   ATP + glucosamine => ADP + glucosamine-6-phosphate + H+  (cytosol)
   Genes: GCK or HKDC1 or HK1 or HK2 or HK3
   Evidence: PMID 16906315, 7061426, 7150652, 8717435
   Rhea 10948; KEGG R01961; MetaNetX MNXR100613

5. D-glucosamine-6-phosphate aminohydrolase (ketol isomerizing) (MAR04299), EC 3.5.99.6
   glucosamine-6-phosphate + H2O => fructose-6-phosphate + H+ + NH3  (cytosol)
   Genes: GNPDA1 or GNPDA2
   Evidence: PMID 10481053, 12965206, 14484386, 7577655
   Rhea 12172; KEGG R00765; MetaNetX MNXR99905

6. L-glutamine:D-fructose-6-phosphate isomerase (deaminating) (MAR04300), EC 2.6.1.16
   fructose-6-phosphate + glutamine => glucosamine-6-phosphate + glutamate  (cytosol)
   Genes: GFPT2 or GFPT1
   Evidence: PMID 10806197, 1247594
   Rhea 13237; KEGG R00768; MetaNetX MNXR100107, MNXR106675

7. acetyl-CoA:D-glucosamine-6-phosphate N-acetyltransferase (MAR04628), EC 2.3.1.4
   acetyl-CoA + glucosamine-6-phosphate => CoA + H+ + N-acetylglucosamine-6-phosphate  (cytosol)
   Genes: GNPNAT1
   Evidence: PMID 10777580, 13428743, 2390284
   Rhea 10293, 10292; KEGG R02058; MetaNetX MNXR95248

8. N-Acetyl-D-glucosamine-6-phosphate amidohydrolase (MAR04629), EC 3.5.1.25
   H2O + N-acetylglucosamine-6-phosphate => acetate + glucosamine-6-phosphate  (cytosol)
   Genes: AMDHD2 or CEMP1
   Rhea 22936; KEGG R02059; MetaNetX MNXR95528

9. MAR04631, EC 5.4.2.3
   N-acetylglucosamine-6-phosphate => N-acetylglucosamine-1-phosphate  (cytosol)
   Genes: PGM3
   Evidence: PMID 11004509, 1149741
   KEGG R02086; MetaNetX MNXR95250

10. MAR04158, EC 2.7.7.23
   H+ + N-acetylglucosamine-1-phosphate + UTP => PPi + UDP-N-acetylglucosamine  (cytosol)
   Genes: UAP1 or UAP1L1
   Evidence: PMID 6303311
   KEGG R00415; MetaNetX MNXR105033

11. UDP-N-acetyl-D-glucosamine 4-epimerase (MAR04159), EC 5.1.3.7
   UDP-N-acetyl-D-galactosamine <=> UDP-N-acetylglucosamine  (cytosol)
   Genes: GALE
   Evidence: PMID 11841944, 2820646, 656081
   Rhea 20517; KEGG R00418; MetaNetX MNXR105026, MNXR105027

12. UDP-N-acetyl-D-glucosamine 2-epimerase (MAR04526), EC 5.1.3.14
   H2O + UDP-N-acetylglucosamine => H+ + N-acetyl-D-mannosamine + UDP  (cytosol)
   Genes: GNE
   Evidence: PMID 10431835, 15748884, 3740419, 4337336, 5063602, 5417402, 9305887, 9305888
   Rhea 30683; KEGG R00414; MetaNetX MNXR105025

13. N-acetyl-D-glucosamine 2-epimerase (MAR04527), EC 5.1.3.8
   N-acetyl-D-mannosamine <=> N-acetylglucosamine  (cytosol)
   Genes: RENBP
   Evidence: PMID 10502668, 11098137, 3977862, 3995085, 6303311, 9990133
   KEGG R01207; MetaNetX MNXR95247

14. ATP:N-acetyl-D-glucosamine 6-phosphotransferase (MAR04524), EC 2.7.1.59
   ATP + N-acetylglucosamine => ADP + H+ + N-acetylglucosamine-6-phosphate  (cytosol)
   Genes: NAGK
   Evidence: PMID 10824116, 9523722
   Rhea 17417; KEGG R01201; MetaNetX MNXR95249

15. ATP:N-acyl-D-mannosamine 6-phosphotransferase (MAR04528), EC 2.7.1.60
   ATP + N-acetyl-D-mannosamine => ADP + H+ + N-acetylmannosamine-6-phosphate  (cytosol)
   Genes: GNE
   Evidence: PMID 10431835, 6303311
   Rhea 25253; KEGG R02705; MetaNetX MNXR95805

16. phosphoenolpyruvate:N-acetyl-D-mannosamine-6-phosphate C-(1-carboxyvinyl)transferase (phosphate-hydrolysing, 2-carboxy-2-oxoethyl-forming) (MAR04529), EC 2.5.1.56, 2.5.1.57
   H2O + N-acetylmannosamine-6-phosphate + PEP => N-acetylneuraminate-9-phosphate + Pi  (cytosol)
   Genes: NANS
   Evidence: PMID 10749855, 11886839, 3977862, 6093772
   KEGG R04435; MetaNetX MNXR108888, MNXR95288

17. N-Acetylneuraminate 9-phosphate phosphohydrolase (MAR04530), EC 3.1.3.29
   H2O + N-acetylneuraminate-9-phosphate => N-acetylneuraminate + Pi  (cytosol)
   Genes: NANP
   Evidence: PMID 16237198, 6093772, 6651781
   KEGG R01805; MetaNetX MNXR107181, MNXR95290

18. N-acetylneuraminate,ferrocytochrome-b5:oxygen oxidoreductase (N-acetyl-hydroxylating) (MAR04531), EC 1.14.18.2
   H+ + N-acetylneuraminate + NADH + O2 => H2O + NAD+ + neungc  (cytosol)
   Evidence: PMID 11522391, 12192086
   KEGG R01803; MetaNetX MNXR105335, MNXR107180

19. CTP:N-glycoloylneuraminate cytidylyltransferase (MAR04532), EC 2.7.7.43
   CTP + neungc => CMP-neuNGc + PPi  (cytosol)
   Genes: CMAS
   Evidence: PMID 1577759, 422125, 4288894, 4803836, 9689047
   KEGG R04215; MetaNetX MNXR105365, MNXR108739

20. CMP-N-acetylneuraminate,ferrocytochrome-b5:oxygen oxidoreductase (N-acetyl-hydroxylating) (MAR04533), EC 1.14.18.2
   CMP-neuNGc + H2O + NAD+ => CMP-N-acetylneuraminate + H+ + NADH + O2  (cytosol)
   Evidence: PMID 11211935, 2249689, 8112313
   Rhea 16145; KEGG R01115; MetaNetX MNXR105317, MNXR106831

21. MAR04534, EC 1.14.18.2
   CMP-neuNGc + H2O + NADP+ => CMP-N-acetylneuraminate + H+ + NADPH + O2  (cytosol)
   Evidence: PMID 10052592, 1964451, 2249689
   KEGG R01116; MetaNetX MNXR105318

22. N-Acetylneuraminate pyruvate-lyase (N-acetyl-D-mannosamine-forming) (MAR08373)
   N-acetyl-D-mannosamine + pyruvate <=> N-acetylneuraminate  (cytosol)
   Genes: NPL
   Rhea 23299, 23296; KEGG R01811; MetaNetX MNXR95296

23. CTP:N-acetylneuraminate cytidylyltransferase (MAR08377), EC 2.7.7.43
   CTP + N-acetylneuraminate => CMP-N-acetylneuraminate + PPi  (cytosol)
   Genes: CMAS
   KEGG R01117; MetaNetX MNXR95295

24. UDP-N-acetyl-D-glucosamine 2-epimerase (MAR04525), EC 5.1.3.14
   H2O + UDP-N-acetylglucosamine => H+ + N-acetyl-D-mannosamine + UDP  (endoplasmic reticulum)
   Genes: GNE
   Evidence: PMID 10431835, 15748884, 3740419, 4337336, 5063602, 5417402, 9305887, 9305888
   Rhea 30683; KEGG R00414; MetaNetX MNXR105025

25. CTP:N-acetylneuraminate cytidylyltransferase (MAR04536), EC 2.7.7.43
   CTP + N-acetylneuraminate => CMP-N-acetylneuraminate + PPi  (nucleus)
   Genes: CMAS
   Evidence: PMID 6084482, 9689047
   KEGG R01117; MetaNetX MNXR95295

26. dTTP:alpha-D-glucose-1-phosphate thymidylyltransferase (MAR07696)
   dTTP + glucose-1-phosphate + H+ => dTDP-glucose + PPi  (cytosol)
   Rhea 15225; KEGG R02328; MetaNetX MNXR99846

27. dTDPglucose 4,6-hydro-lyase (MAR07697), EC 4.2.1.46
   dTDP-glucose => 4,6-dideoxy-4-oxo-dTDP-D-glucose + H2O  (cytosol)
   Genes: TGDS
   Rhea 17221; KEGG R06513; MetaNetX MNXR104761

28. dTDP-4-dehydro-6-deoxy-alpha-D-glucose 3,5-epimerase (MAR08674)
   4,6-dideoxy-4-oxo-dTDP-D-glucose => dTDP-4-dehydro-6-deoxy-L-mannose  (cytosol)
   Rhea 16969; KEGG R06514; MetaNetX MNXR104759

29. dTDP-beta-L-rhamnose:NADP+ 4-oxidoreductase (MAR08675)
   dTDP-4-dehydro-6-deoxy-L-mannose + H+ + NADPH => dTDP-6-deoxy-L-mannose + NADP+  (cytosol)
   Rhea 21796; KEGG R02777; MetaNetX MNXR104760

30. dTDPglucose 4-epimerase (MAR07698), EC 5.1.3.2
   dTDP-galactose <=> dTDP-glucose  (cytosol)
   Genes: GALE
   KEGG R02984; MetaNetX MNXR107867

31. MAR08366
   ATP + N-acetylgalactosamine => ADP + H+ + N-acetylgalactosamine-1-phosphate  (cytosol)
   MetaNetX MNXR95241

32. UTP:N-acetyl-alpha-D-galactosamine-1-phosphate uridylyltransferase (MAR08368)
   H+ + N-acetylgalactosamine-1-phosphate + UTP => PPi + UDP-N-acetyl-D-galactosamine  (cytosol)
   Rhea 34363; KEGG R10183; MetaNetX MNXR105031

33. MAR08367
   ITP + N-acetylgalactosamine => H+ + IDP + N-acetylgalactosamine-1-phosphate  (cytosol)
   MetaNetX MNXR95242

34. MAR08371
   H2O + mannose-6-phosphate + PEP => 3-deoxy-D-glycero-D-galacto-2-nonulosonic acid-9-phosphate + Pi  (cytosol)
   Genes: NANS
   MetaNetX MNXR95289

35. MAR08372
   3-deoxy-D-glycero-D-galacto-2-nonulosonic acid-9-phosphate + H2O => 3-deoxy-D-glycero-D-galacto-2-nonulosonic acid + Pi  (cytosol)
   MetaNetX MNXR100931

36. chitobiose N-acetylglucosaminohydrolase (MAR08375), EC 3.2.1.14
   chitin-component + H2O => N-acetylglucosamine  (cytosol)
   Genes: MANSC1 or CHI3L1 or CHIT1 or CHIA
   Rhea 30671; KEGG R00022; MetaNetX MNXR96717

37. chitobiose N-acetylglucosaminohydrolase (MAR08376), EC 3.2.1.14
   chitin-component + H2O => N-acetylglucosamine  (extracellular)
   Genes: CHIA
   Rhea 30671; KEGG R00022; MetaNetX MNXR96731

38. UDP-D-glucuronate carboxy-lyase (UDP-D-xylose-forming) (MAR08672), EC 4.1.1.35
   H+ + UDP-glucuronate => CO2 + UDP-xylose  (Golgi apparatus)
   Genes: UXS1
   Rhea 23916; KEGG R01384; MetaNetX MNXR105068

Genes: CHIT1, CHIA, HEXB, HEXD, HEXA, UXS1, UAP1, UAP1L1, GALE, GNPDA1, GNPDA2, GFPT2, GFPT1, GCK, HKDC1, HK1, HK2, HK3, NAGK, GNE, RENBP, NANS, NANP, CMAS, GNPNAT1, AMDHD2, CEMP1, PGM3, TGDS, NPL, MANSC1, CHI3L1